GCA_000156175.1 (dienerlab/2026_strain_course): (5Z)-dodecenoate biosynthesis II
Organism: an organism or community that the file does not name
26 reactions and 1 gene.

1. Butyryl-[acyl-carrier protein]:malonyl-CoA C-acyltransferase(decarboxylating, oxoacyl- and enoyl-reducing), EC 2.3.1.85, 2.3.1.86
   H+ + NADH + But-2-enoyl-[acyl-carrier protein] => NAD + Butyryl-ACP  (cytosol)
   Genes: GG692710_1_760

2. butyryl-[acyl-carrier protein]:malonyl-[acyl-carrier-protein] C-acyltransferase (decarboxylating), EC 2.3.1.85, 2.3.1.86
   H+ + Butyryl-ACP + Malonyl-acyl-carrierprotein- => CO2 + 3-Oxohexanoyl-[acp] + ACP  (cytosol)
   Genes: GG692710_1_760

3. (3R)-3-Hydroxyhexanoyl-[acyl-carrier-protein]:NADP+ oxidoreductase, EC 2.3.1.85, 2.3.1.86
   NADP + D-3-Hydroxyhexanoyl-[acp] <=> H+ + NADPH + 3-Oxohexanoyl-[acp]  (cytosol)
   Genes: GG692710_1_760

4. Dodecanoyl-[acyl-carrier protein]:malonyl-CoA C-acyltransferase(decarboxylating, oxoacyl- and enoyl-reducing), EC 2.3.1.85, 2.3.1.86
   H+ + NADH + (2E)-Dodecenoyl-[acp] => NAD + Dodecanoyl-ACP  (cytosol)
   Genes: GG692710_1_760

5. dodecanoyl-[acyl-carrier-protein]:malonyl-[acyl-carrier-protein] C-acyltransferase (decarboxylating), EC 2.3.1.85, 2.3.1.86
   H+ + Dodecanoyl-ACP + Malonyl-acyl-carrierprotein- => CO2 + 3-oxotetradecanoyl-acp + ACP  (cytosol)
   Genes: GG692710_1_760

6. (3R)-3-Hydroxytetradecanoyl-[acyl-carrier-protein]:NADP+ oxidoreductase, EC 2.3.1.85, 2.3.1.86
   NADP + HMA <=> H+ + NADPH + 3-oxotetradecanoyl-acp  (cytosol)
   Genes: GG692710_1_760

7. (3R)-3-Hydroxybutanoyl-[acyl-carrier-protein] hydro-lyase, EC 2.3.1.85, 2.3.1.86
   D-3-Hydroxyhexanoyl-[acp] <=> H2O + (2E)-Hexenoyl-[acp]  (cytosol)
   Genes: GG692710_1_760

8. Hexanoyl-[acyl-carrier protein]:malonyl-CoA C-acyltransferase(decarboxylating, oxoacyl- and enoyl-reducing), EC 2.3.1.85, 2.3.1.86
   H+ + NADH + (2E)-Hexenoyl-[acp] => NAD + Hexanoyl-ACP  (cytosol)
   Genes: GG692710_1_760

9. hexanoyl-[acyl-carrier protein]:malonyl-[acyl-carrier-protein] C-acyltransferase (decarboxylating), EC 2.3.1.85, 2.3.1.86
   H+ + Hexanoyl-ACP + Malonyl-acyl-carrierprotein- => CO2 + 3-oxooctanoyl-acp + ACP  (cytosol)
   Genes: GG692710_1_760

10. (3R)-3-Hydroxyoctanoyl-[acyl-carrier-protein]:NADP+ oxidoreductase, EC 2.3.1.85, 2.3.1.86
   NADP + (R)-3-Hydroxyoctanoyl-[acyl-carrier protein] <=> H+ + NADPH + 3-oxooctanoyl-acp  (cytosol)
   Genes: GG692710_1_760

11. (3R)-3-Hydroxypalmitoyl-[acyl-carrier-protein] hydro-lyase, EC 2.3.1.85, 2.3.1.86
   R-3-hydroxypalmitoyl-acyl-carrierprotein- <=> H2O + (2E)-Hexadecenoyl-[acp]  (cytosol)
   Genes: GG692710_1_760

12. Hexadecanoyl-[acyl-carrier protein]:malonyl-CoA C-acyltransferase(decarboxylating, oxoacyl- and enoyl-reducing), EC 2.3.1.85, 2.3.1.86
   H+ + NADH + (2E)-Hexadecenoyl-[acp] => NAD + hexadecanoyl-acp  (cytosol)
   Genes: GG692710_1_760

13. (3R)-3-Hydroxybutanoyl-[acyl-carrier-protein] hydro-lyase, EC 2.3.1.85, 2.3.1.86
   (R)-3-Hydroxyoctanoyl-[acyl-carrier protein] => H2O + (2E)-Octenoyl-[acp]  (cytosol)
   Genes: GG692710_1_760

14. Octanoyl-[acyl-carrier protein]:malonyl-CoA C-acyltransferase(decarboxylating, oxoacyl- and enoyl-reducing), EC 2.3.1.85, 2.3.1.86
   H+ + NADH + (2E)-Octenoyl-[acp] => NAD + Octanoyl-ACP  (cytosol)
   Genes: GG692710_1_760

15. Octanoyl-[acyl-carrier protein]:malonyl-[acyl-carrier-protein] C-acyltransferase (decarboxylating), EC 2.3.1.85, 2.3.1.86
   H+ + Octanoyl-ACP + Malonyl-acyl-carrierprotein- => CO2 + 3-oxodecanoyl-acp + ACP  (cytosol)
   Genes: GG692710_1_760

16. (3R)-3-Hydroxydecanoyl-[acyl-carrier-protein]:NADP+ oxidoreductase, EC 2.3.1.85, 2.3.1.86
   H+ + NADPH + 3-oxodecanoyl-acp => NADP + (R)-3-Hydroxydecanoyl-[acyl-carrier protein]  (cytosol)
   Genes: GG692710_1_760

17. (3R)-3-Hydroxybutanoyl-[acyl-carrier-protein] hydro-lyase, EC 2.3.1.85, 2.3.1.86
   (R)-3-Hydroxydecanoyl-[acyl-carrier protein] <=> H2O + (2E)-Decenoyl-[acp]  (cytosol)
   Genes: GG692710_1_760

18. Decanoyl-[acyl-carrier protein]:malonyl-CoA C-acyltransferase(decarboxylating, oxoacyl- and enoyl-reducing), EC 2.3.1.85, 2.3.1.86
   H+ + NADH + (2E)-Decenoyl-[acp] => NAD + Decanoyl-ACP  (cytosol)
   Genes: GG692710_1_760

19. Decanoyl-[acyl-carrier protein]:malonyl-[acyl-carrier-protein] C-acyltransferase (decarboxylating), EC 2.3.1.85, 2.3.1.86
   H+ + Decanoyl-ACP + Malonyl-acyl-carrierprotein- => CO2 + 3-oxododecanoyl-acp + ACP  (cytosol)
   Genes: GG692710_1_760

20. (3R)-3-Hydroxydodecanoyl-[acyl-carrier-protein]:NADP+ oxidoreductase, EC 2.3.1.85, 2.3.1.86
   NADP + D-3-Hydroxydodecanoyl-[acp] <=> H+ + NADPH + 3-oxododecanoyl-acp  (cytosol)
   Genes: GG692710_1_760

21. (3R)-3-Hydroxypalmitoyl-[acyl-carrier-protein] hydro-lyase, EC 2.3.1.85, 2.3.1.86
   HMA <=> H2O + (2E)-Tetradecenoyl-[acp]  (cytosol)
   Genes: GG692710_1_760

22. Tetradecanoyl-[acyl-carrier protein]:malonyl-CoA C-acyltransferase(decarboxylating, oxoacyl- and enoyl-reducing), EC 2.3.1.85, 2.3.1.86
   H+ + NADH + (2E)-Tetradecenoyl-[acp] => NAD + Myristoyl-ACP  (cytosol)
   Genes: GG692710_1_760

23. Tetradecanoyl-[acyl-carrier protein]:malonyl-[acyl-carrier-protein] C-acyltransferase (decarboxylating), EC 2.3.1.85, 2.3.1.86
   H+ + Myristoyl-ACP + Malonyl-acyl-carrierprotein- => CO2 + 3-oxohexadecanoyl-acp + ACP  (cytosol)
   Genes: GG692710_1_760

24. (3R)-3-Hydroxypalmitoyl-[acyl-carrier-protein]:NADP+ oxidoreductase, EC 2.3.1.85, 2.3.1.86
   NADP + R-3-hydroxypalmitoyl-acyl-carrierprotein- <=> H+ + NADPH + 3-oxohexadecanoyl-acp  (cytosol)
   Genes: GG692710_1_760

25. (3R)-3-Hydroxybutanoyl-[acyl-carrier protein]:NADP+ oxidoreductase, EC 2.3.1.85, 2.3.1.86
   NADP + (R)-3-Hydroxybutanoyl-[acyl-carrier protein] <=> H+ + NADPH + Acetoacetyl-ACP  (cytosol)
   Genes: GG692710_1_760

26. Acyl-[acyl-carrier-protein]:malonyl-[acyl-carrier-protein] C-acyltransferase (decarboxylating), EC 2.3.1.85, 2.3.1.86
   H+ + Malonyl-acyl-carrierprotein- + Acetyl-ACP => CO2 + Acetoacetyl-ACP + ACP  (cytosol)
   Genes: GG692710_1_760